Reactions with no subsystem in Bacillus subtilis subsp. subtilis str. 168 (part 2 of 3)
Subsystem of iBsu1147_modify-checkpoint (tibbdc/ecBSU1), a genome-scale metabolic model of Bacillus subtilis subsp. subtilis str. 168. It holds 310 reactions and 191 genes.

reaction | equation | compartment | EC | gene rule | PMID
rxn10261: CDP-diacylglycerol--glycerol-3-phosphate 3-phosphatidyltransferase (EC 2.7.8.5) | CDP-1,2-diisotetradecanoylglycerol + sn-Glycerol 3-phosphate <=> CMP + Diisotetradecanoylphosphatidylglycerophosphate | cytosol | 2.7.8.5 | pgsA [BSU16920] | -
rxn10267: isotetradecanoyl-Phosphatidylglycerophosphate phosphohydrolase | Diisotetradecanoylphosphatidylglycerophosphate + H2O => Diisotetradecanoylphosphatidylglycerol + H+ + Orthophosphate | cytosol | 3.1.3.27 | - | -
rxn10330: isotetradecanoyl-lysylphosphatidylglycerol synthesis | ATP + Diisotetradecanoylphosphatidylglycerol + H+ + L-Lysine => AMP + Isotetradecanoyllysylphophatidylglycerol + Pyrophosphate | cytosol | - | - | -
rxn10339: Cardiolipin synthetase (EC 2.7.8.-) | 2 Diisotetradecanoylphosphatidylglycerol <=> Isotetradecanoylcardiolipin (B. subtilis) + Glycerol | cytosol | 2.7.8.- | clsA [BSU36590] or clsC [BSU37240] | -
rxn10334: Cardiolipin synthetase (EC 2.7.8.-) | 2 Phosphatidylglycerol dihexadecanoyl <=> Glycerol + Palmitoylcardiolipin (B. subtilis) | cytosol | 2.7.8.- | clsA [BSU36590] or clsC [BSU37240] | -
rxn10335: Cardiolipin synthetase (EC 2.7.8.-) | 2 Phosphatidylglycerol ditetradecanoyl <=> Glycerol + Myristoylcardiolipin (B. subtilis) | cytosol | 2.7.8.- | clsA [BSU36590] or clsC [BSU37240] | -
rxn10336: Cardiolipin synthetase (EC 2.7.8.-) | 2 Phosphatidylglycerol dioctadecanoyl <=> Glycerol + Stearoylcardiolipin (B. subtilis) | cytosol | 2.7.8.- | clsA [BSU36590] or clsC [BSU37240] | -
rxn10337: Cardiolipin synthetase (EC 2.7.8.-) | 2 Diisoheptadecanoylphosphatidylglycerol <=> Isoheptadecanoylcardiolipin (B. subtilis) + Glycerol | cytosol | 2.7.8.- | clsA [BSU36590] or clsC [BSU37240] | -
rxn10338: Cardiolipin synthetase (EC 2.7.8.-) | 2 Dianteisoheptadecanoylphosphatidylglycerol <=> Anteisoheptadecanoylcardiolipin (B. subtilis) + Glycerol | cytosol | 2.7.8.- | clsA [BSU36590] or clsC [BSU37240] | -
rxn10340: Cardiolipin synthetase (EC 2.7.8.-) | 2 Diisopentadecanoylphosphatidylglycerol <=> Glycerol + Isopentadecanoylcardiolipin (B. subtilis) | cytosol | 2.7.8.- | clsA [BSU36590] or clsC [BSU37240] | -
rxn10341: Cardiolipin synthetase (EC 2.7.8.-) | 2 Dianteisopentadecanoylphosphatidylglycerol <=> Anteisopentadecanoylcardiolipin (B. subtilis) + Glycerol | cytosol | 2.7.8.- | clsA [BSU36590] or clsC [BSU37240] | -
rxn10342: Cardiolipin synthetase (EC 2.7.8.-) | 2 Diisohexadecanoylphosphatidylglycerol <=> Glycerol + Isohexadecanoylcardiolipin (B. subtilis) | cytosol | 2.7.8.- | clsA [BSU36590] or clsC [BSU37240] | -
rxn10240: Diacylglycerol kinase (EC 2.7.1.107) | 1,2-diisotetradecanoyl-sn-glycerol 3-phosphate + H2O => 1,2-Diisotetradecanoyl-sn-glycerol + H+ + Orthophosphate | cytosol | 2.7.1.107 | unpK [BSU25310] | -
rxn10255: Diacylglycerol kinase (EC 2.7.1.107) | ATP + 1,2-Diisotetradecanoyl-sn-glycerol => ADP + 1,2-diisotetradecanoyl-sn-glycerol 3-phosphate | cytosol | 2.7.1.107 | unpK [BSU25310] | -
rxn10285: 1,2-diacylglycerol 3-glucosyltransferase (EC 2.4.1.157) | 1,2-Diisotetradecanoyl-sn-glycerol + UDP-glucose <=> Monoglucosyl-1,2 diisotetradecanoylglycerol + UDP | cytosol | 2.4.1.157 | ykoN [BSU13350] | -
rxn10276: diglucosyldiacylglycerol synthase (LTA membrane anchor synthesis) | Monoglucosyl-1,2 diisotetradecanoylglycerol + UDP-glucose <=> Diglucosyl-1,2 diisotetradecanoylglycerol + UDP | cytosol | - | ugtP [BSU21920] | -
rxn10249: isotetradecanoyl-UDP-glucosyltransferase (triglucosyl) | Diglucosyl-1,2 diisotetradecanoylglycerol + UDP-glucose <=> Triglucosyl-1,2 diisotetradecanoylglycerol + UDP | cytosol | - | - | -
rxn10294: CDP-glycerol:poly(glycerophosphate) glycerophosphotransferase (EC 2.7.8.12) | 24 CDP-glycerol + Diglucosyl-1,2 diisotetradecanoylglycerol <=> 24 CMP + Isotetradecanoyllipoteichoic acid (n=24), linked, unsubstituted | cytosol | 2.7.8.12 | tagF [BSU35720] | -
rxn10303: Poly(glycerol-phosphate) alpha-glucosyltransferase (EC 2.4.1.52) | Isotetradecanoyllipoteichoic acid (n=24), linked, unsubstituted + 24 UDP-glucose <=> Isotetradecanoyllipoteichoic acid (n=24), linked, glucose substituted + 24 UDP | cytosol | 2.4.1.52 | tagE [BSU35730] | -
rxn10200: Lipoteichoic acid biosynthesis | 0.003631 Anteisoheptadecanoyllipoteichoic acid (n=24), linked, N-acetyl-D-glucosamine + 0.00737 Anteisopentadecanoyllipoteichoic acid (n=24), linked, glucose substituted + 0.004053 Anteisoheptadecanoyllipoteichoic acid (n=24), linked, glucose substituted + 0.01585 Anteisopentadecanoyllipoteichoic acid (n=24), linked, unsubstituted + 0.004866 Palmitoyllipoteichoic acid (n=24), linked, unsubstituted + 0.001761 Stearoyllipoteichoic acid (n=24), linked, unsubstituted + 0.003687 Isoheptadecanoyllipoteichoic acid (n=24), linked, unsubstituted + 0.008667 Anteisoheptadecanoyllipoteichoic acid (n=24), linked, unsubstituted + 0.0005365 Isotetradecanoyllipoteichoic acid (n=24), linked, unsubstituted + 0.009356 Isopentadecanoyllipoteichoic acid (n=24), linked, unsubstituted + 0.002264 Isohexadecanoyllipoteichoic acid (n=24), linked, unsubstituted + 0.0005201 Myristoyllipoteichoic acid (n=24), linked, glucose substituted + 0.0002488 Isotetradecanoyllipoteichoic acid (n=24), linked, glucose substituted + 0.00435 Isopentadecanoyllipoteichoic acid (n=24), linked, glucose substituted + 0.0004655 Myristoyllipoteichoic acid (n=24), linked, N-acetyl-D-glucosamine + 0.0007401 Stearoyllipoteichoic acid (n=24), linked, N-acetyl-D-glucosamine + 0.001545 Isoheptadecanoyllipoteichoic acid (n=24), linked, N-acetyl-D-glucosamine + 0.006599 Anteisopentadecanoyllipoteichoic acid (n=24), linked, N-acetyl-D-glucosamine + 0.0009457 Isohexadecanoyllipoteichoic acid (n=24), linked, N-acetyl-D-glucosamine + 0.006441 Palmitoyllipoteichoic acid (n=24), linked, D-alanine substituted + 0.00148 Myristoyllipoteichoic acid (n=24), linked, D-alanine substituted + 0.002339 Stearoyllipoteichoic acid (n=24), linked, D-alanine substituted + 0.01149 Anteisoheptadecanoyllipoteichoic acid (n=24), linked, D-alanine substituted + 0.0007078 Isotetradecanoyllipoteichoic acid (n=24), linked, D-alanine substituted + 0.02094 Anteisopentadecanoyllipoteichoic acid (n=24), linked, D-alanine substituted + 0.002997 Isohexadecanoyllipoteichoic acid (n=24), linked, D-alanine substituted + 0.004889 Isoheptadecanoyllipoteichoic acid (n=24), linked, D-alanine substituted + 0.001056 Isohexadecanoyllipoteichoic acid (n=24), linked, glucose substituted + 0.001724 Isoheptadecanoyllipoteichoic acid (n=24), linked, glucose substituted + 0.01236 Isopentadecanoyllipoteichoic acid (n=24), linked, D-alanine substituted + 0.003895 Isopentadecanoyllipoteichoic acid (n=24), linked, N-acetyl-D-glucosamine + 0.0002227 Isotetradecanoyllipoteichoic acid (n=24), linked, N-acetyl-D-glucosamine + 0.001122 Myristoyllipoteichoic acid (n=24), linked, unsubstituted + 0.002032 Palmitoyllipoteichoic acid (n=24), linked, N-acetyl-D-glucosamine + 0.002269 Palmitoyllipoteichoic acid (n=24), linked, glucose substituted + 0.0008257 Stearoyllipoteichoic acid (n=24), linked, glucose substituted <=> Lipoteichoic acid content | cytosol | - | - | -
rxn10312: Undecaprenyl-phosphate N-acetylglucosaminyl 1-phosphate transferase (EC 2.7.8.-) | Isotetradecanoyllipoteichoic acid (n=24), linked, unsubstituted + 24 UDP-N-acetyl-D-glucosamine <=> Isotetradecanoyllipoteichoic acid (n=24), linked, N-acetyl-D-glucosamine + 24 UDP | cytosol | 2.7.8.- | tagO [BSU35530] | -
rxn10321: Cell envelope-associated transcriptional attenuator LytR-CpsA-Psr, subfamily F2 (as in PMID19099556) | 24 D-Alanine + 24 ATP + Isotetradecanoyllipoteichoic acid (n=24), linked, unsubstituted => 24 AMP + Isotetradecanoyllipoteichoic acid (n=24), linked, D-alanine substituted + 24 Pyrophosphate | cytosol | - | tagV [BSU35520] | -
rxn10208: Phosphate:acyl-ACP acyltransferase PlsX;Acyl-phosphate:glycerol-3-phosphate O-acyltransferase PlsY(BSU18070) | Iso-C15:0 CoA Isopentadecanoyl-CoA + sn-Glycerol 3-phosphate => CoA + 1-isopentadecanoyl-sn-glycerol 3-phosphate | cytosol | 2.3.1.15 | plsX [BSU15890] and plsY [BSU18070] | -
rxn10217: 1-acyl-sn-glycerol-3-phosphate acyltransferase (EC 2.3.1.51) | 1-isopentadecanoyl-sn-glycerol 3-phosphate + Iso-C15:0 CoA Isopentadecanoyl-CoA => CoA + 1,2-diisopentadecanoyl-sn-glycerol 3-phosphate | cytosol | 2.3.1.51 | plsC [BSU09540] | -
rxn10223: Phosphatidate cytidylyltransferase (EC 2.7.7.41) | 1,2-diisopentadecanoyl-sn-glycerol 3-phosphate + CTP <=> CDP-1,2-diisopentadecanoylglycerol + Pyrophosphate | cytosol | 2.7.7.41 | cdsA [BSU16540] | -
rxn10229: CDP-diacylglycerol--serine O-phosphatidyltransferase (EC 2.7.8.8) | CDP-1,2-diisopentadecanoylglycerol + L-Serine => CMP + Diisopentadecanoylphosphatidylserine + H+ | cytosol | 2.7.8.8 | pssA [BSU02270] | -
rxn10235: Phosphatidylserine decarboxylase (EC 4.1.1.65) | Diisopentadecanoylphosphatidylserine + 2 H+ <=> CO2 + Diisopentadecanoylphosphatidylethanolamine | cytosol | 4.1.1.65 | psd [BSU02290] | -
rxn10262: CDP-diacylglycerol--glycerol-3-phosphate 3-phosphatidyltransferase (EC 2.7.8.5) | CDP-1,2-diisopentadecanoylglycerol + sn-Glycerol 3-phosphate <=> CMP + Diisopentadecanoylphosphatidylglycerophosphate | cytosol | 2.7.8.5 | pgsA [BSU16920] | -
rxn10268: isopentadecanoyl-Phosphatidylglycerophosphate phosphohydrolase | Diisopentadecanoylphosphatidylglycerophosphate + H2O => Diisopentadecanoylphosphatidylglycerol + H+ + Orthophosphate | cytosol | 3.1.3.27 | - | -
rxn10331: isopentadecanoyl-lysylphosphatidylglycerol synthesis | ATP + Diisopentadecanoylphosphatidylglycerol + H+ + L-Lysine => AMP + Isopentadecanoyllysylphophatidylglycerol + Pyrophosphate | cytosol | - | - | -
rxn10241: Diacylglycerol kinase (EC 2.7.1.107) | 1,2-diisopentadecanoyl-sn-glycerol 3-phosphate + H2O => 1,2-Diisopentadecanoyl-sn-glycerol + H+ + Orthophosphate | cytosol | 2.7.1.107 | unpK [BSU25310] | -
rxn10256: Diacylglycerol kinase (EC 2.7.1.107) | ATP + 1,2-Diisopentadecanoyl-sn-glycerol => ADP + 1,2-diisopentadecanoyl-sn-glycerol 3-phosphate | cytosol | 2.7.1.107 | unpK [BSU25310] | -
rxn10286: 1,2-diacylglycerol 3-glucosyltransferase (EC 2.4.1.157) | 1,2-Diisopentadecanoyl-sn-glycerol + UDP-glucose <=> Monoglucosyl-1,2 diisopentadecanoylglycerol + UDP | cytosol | 2.4.1.157 | ykoN [BSU13350] | -
rxn10277: diglucosyldiacylglycerol synthase (LTA membrane anchor synthesis) | Monoglucosyl-1,2 diisopentadecanoylglycerol + UDP-glucose <=> Diglucosyl-1,2 diisopentadecanoylglycerol + UDP | cytosol | - | ugtP [BSU21920] | -
rxn10250: isopentadecanoyl-UDP-glucosyltransferase (triglucosyl) | Diglucosyl-1,2 diisopentadecanoylglycerol + UDP-glucose <=> Triglucosyl-1,2 diisopentadecanoylglycerol + UDP | cytosol | - | - | -
rxn10295: CDP-glycerol:poly(glycerophosphate) glycerophosphotransferase (EC 2.7.8.12) | 24 CDP-glycerol + Diglucosyl-1,2 diisopentadecanoylglycerol <=> 24 CMP + Isopentadecanoyllipoteichoic acid (n=24), linked, unsubstituted | cytosol | 2.7.8.12 | tagF [BSU35720] | -
rxn10304: Poly(glycerol-phosphate) alpha-glucosyltransferase (EC 2.4.1.52) | Isopentadecanoyllipoteichoic acid (n=24), linked, unsubstituted + 24 UDP-glucose <=> Isopentadecanoyllipoteichoic acid (n=24), linked, glucose substituted + 24 UDP | cytosol | 2.4.1.52 | tagE [BSU35730] | -
rxn10313: Undecaprenyl-phosphate N-acetylglucosaminyl 1-phosphate transferase (EC 2.7.8.-) | Isopentadecanoyllipoteichoic acid (n=24), linked, unsubstituted + 24 UDP-N-acetyl-D-glucosamine <=> Isopentadecanoyllipoteichoic acid (n=24), linked, N-acetyl-D-glucosamine + 24 UDP | cytosol | 2.7.8.- | tagO [BSU35530] | -
rxn10322: Cell envelope-associated transcriptional attenuator LytR-CpsA-Psr, subfamily F2 (as in PMID19099556) | 24 D-Alanine + 24 ATP + Isopentadecanoyllipoteichoic acid (n=24), linked, unsubstituted => 24 AMP + Isopentadecanoyllipoteichoic acid (n=24), linked, D-alanine substituted + 24 Pyrophosphate | cytosol | - | tagV [BSU35520] | -
rxn10206: Phosphate:acyl-ACP acyltransferase PlsX;Acyl-phosphate:glycerol-3-phosphate O-acyltransferase PlsY(BSU18070) | Anteiso-C17:0 CoA Anteisoheptadecanoyl-CoA + sn-Glycerol 3-phosphate => CoA + 1-anteisoheptadecanoyl-sn-glycerol 3-phosphate | cytosol | 2.3.1.15 | plsX [BSU15890] and plsY [BSU18070] | -
rxn10215: 1-acyl-sn-glycerol-3-phosphate acyltransferase (EC 2.3.1.51) | 1-anteisoheptadecanoyl-sn-glycerol 3-phosphate + Anteiso-C17:0 CoA Anteisoheptadecanoyl-CoA => CoA + 1,2-dianteisoheptadecanoyl-sn-glycerol 3-phosphate | cytosol | 2.3.1.51 | plsC [BSU09540] | -
rxn10221: Phosphatidate cytidylyltransferase (EC 2.7.7.41) | 1,2-dianteisoheptadecanoyl-sn-glycerol 3-phosphate + CTP <=> CDP-1,2-dianteisoheptadecanoylglycerol + Pyrophosphate | cytosol | 2.7.7.41 | cdsA [BSU16540] | -
rxn10227: CDP-diacylglycerol--serine O-phosphatidyltransferase (EC 2.7.8.8) | CDP-1,2-dianteisoheptadecanoylglycerol + L-Serine => CMP + Dianteisoheptadecanoylphosphatidylserine + H+ | cytosol | 2.7.8.8 | pssA [BSU02270] | -
rxn10233: Phosphatidylserine decarboxylase (EC 4.1.1.65) | Dianteisoheptadecanoylphosphatidylserine + 2 H+ <=> CO2 + Dianteisoheptadecanoylphosphatidylethanolamine | cytosol | 4.1.1.65 | psd [BSU02290] | -
rxn10260: CDP-diacylglycerol--glycerol-3-phosphate 3-phosphatidyltransferase (EC 2.7.8.5) | CDP-1,2-dianteisoheptadecanoylglycerol + sn-Glycerol 3-phosphate <=> CMP + Dianteisoheptadecanoylphosphatidylglycerophosphate | cytosol | 2.7.8.5 | pgsA [BSU16920] | -
rxn10266: anteisoheptadecanoyl-Phosphatidylglycerophosphate phosphohydrolase | Dianteisoheptadecanoylphosphatidylglycerophosphate + H2O => Dianteisoheptadecanoylphosphatidylglycerol + H+ + Orthophosphate | cytosol | 3.1.3.27 | - | -
rxn10329: anteisoheptadecanoyl-lysylphosphatidylglycerol synthesis | ATP + Dianteisoheptadecanoylphosphatidylglycerol + H+ + L-Lysine => AMP + Anteisoheptadecanoyllysylphophatidylglycerol + Pyrophosphate | cytosol | - | - | -
rxn10239: Diacylglycerol kinase (EC 2.7.1.107) | 1,2-dianteisoheptadecanoyl-sn-glycerol 3-phosphate + H2O => 1,2-Dianteisoheptadecanoyl-sn-glycerol + H+ + Orthophosphate | cytosol | 2.7.1.107 | unpK [BSU25310] | -
rxn10254: Diacylglycerol kinase (EC 2.7.1.107) | ATP + 1,2-Dianteisoheptadecanoyl-sn-glycerol => ADP + 1,2-dianteisoheptadecanoyl-sn-glycerol 3-phosphate | cytosol | 2.7.1.107 | unpK [BSU25310] | -
rxn10284: 1,2-diacylglycerol 3-glucosyltransferase (EC 2.4.1.157) | 1,2-Dianteisoheptadecanoyl-sn-glycerol + UDP-glucose <=> Monoglucosyl-1,2 dianteisoheptadecanoylglycerol + UDP | cytosol | 2.4.1.157 | ykoN [BSU13350] | -
rxn10275: diglucosyldiacylglycerol synthase (LTA membrane anchor synthesis) | Monoglucosyl-1,2 dianteisoheptadecanoylglycerol + UDP-glucose <=> Diglucosyl-1,2 dianteisoheptadecanoylglycerol + UDP | cytosol | - | ugtP [BSU21920] | -
rxn10248: anteisoheptadecanoyl-UDP-glucosyltransferase (triglucosyl) | Diglucosyl-1,2 dianteisoheptadecanoylglycerol + UDP-glucose <=> Triglucosyl-1,2 dianteisoheptadecanoylglycerol + UDP | cytosol | - | - | -
rxn10293: CDP-glycerol:poly(glycerophosphate) glycerophosphotransferase (EC 2.7.8.12) | 24 CDP-glycerol + Diglucosyl-1,2 dianteisoheptadecanoylglycerol <=> 24 CMP + Anteisoheptadecanoyllipoteichoic acid (n=24), linked, unsubstituted | cytosol | 2.7.8.12 | tagF [BSU35720] | -
rxn10302: Poly(glycerol-phosphate) alpha-glucosyltransferase (EC 2.4.1.52) | Anteisoheptadecanoyllipoteichoic acid (n=24), linked, unsubstituted + 24 UDP-glucose <=> Anteisoheptadecanoyllipoteichoic acid (n=24), linked, glucose substituted + 24 UDP | cytosol | 2.4.1.52 | tagE [BSU35730] | -
rxn10311: Undecaprenyl-phosphate N-acetylglucosaminyl 1-phosphate transferase (EC 2.7.8.-) | Anteisoheptadecanoyllipoteichoic acid (n=24), linked, unsubstituted + 24 UDP-N-acetyl-D-glucosamine <=> Anteisoheptadecanoyllipoteichoic acid (n=24), linked, N-acetyl-D-glucosamine + 24 UDP | cytosol | 2.7.8.- | tagO [BSU35530] | -
rxn10320: Cell envelope-associated transcriptional attenuator LytR-CpsA-Psr, subfamily F2 (as in PMID19099556) | 24 D-Alanine + 24 ATP + Anteisoheptadecanoyllipoteichoic acid (n=24), linked, unsubstituted => 24 AMP + Anteisoheptadecanoyllipoteichoic acid (n=24), linked, D-alanine substituted + 24 Pyrophosphate | cytosol | - | tagV [BSU35520] | -
rxn10209: Phosphate:acyl-ACP acyltransferase PlsX;Acyl-phosphate:glycerol-3-phosphate O-acyltransferase PlsY(BSU18070) | Anteiso-C15:0 CoA Anteisopentadecanoyl-CoA + sn-Glycerol 3-phosphate => CoA + 1-anteisopentadecanoyl-sn-glycerol 3-phosphate | cytosol | 2.3.1.15 | plsX [BSU15890] and plsY [BSU18070] | -
rxn10218: 1-acyl-sn-glycerol-3-phosphate acyltransferase (EC 2.3.1.51) | 1-anteisopentadecanoyl-sn-glycerol 3-phosphate + Anteiso-C15:0 CoA Anteisopentadecanoyl-CoA => CoA + 1,2-dianteisopentadecanoyl-sn-glycerol 3-phosphate | cytosol | 2.3.1.51 | plsC [BSU09540] | -
rxn10224: Phosphatidate cytidylyltransferase (EC 2.7.7.41) | 1,2-dianteisopentadecanoyl-sn-glycerol 3-phosphate + CTP <=> CDP-1,2-dianteisopentadecanoylglycerol + Pyrophosphate | cytosol | 2.7.7.41 | cdsA [BSU16540] | -
rxn10230: CDP-diacylglycerol--serine O-phosphatidyltransferase (EC 2.7.8.8) | CDP-1,2-dianteisopentadecanoylglycerol + L-Serine => CMP + Dianteisopentadecanoylphosphatidylserine + H+ | cytosol | 2.7.8.8 | pssA [BSU02270] | -
rxn10236: Phosphatidylserine decarboxylase (EC 4.1.1.65) | Dianteisopentadecanoylphosphatidylserine + 2 H+ <=> CO2 + Dianteisopentadecanoylphosphatidylethanolamine | cytosol | 4.1.1.65 | psd [BSU02290] | -
rxn10263: CDP-diacylglycerol--glycerol-3-phosphate 3-phosphatidyltransferase (EC 2.7.8.5) | CDP-1,2-dianteisopentadecanoylglycerol + sn-Glycerol 3-phosphate <=> CMP + Dianteisopentadecanoylphosphatidylglycerophosphate | cytosol | 2.7.8.5 | pgsA [BSU16920] | -
rxn10269: anteisopentadecanoyl-Phosphatidylglycerophosphate phosphohydrolase | Dianteisopentadecanoylphosphatidylglycerophosphate + H2O => Dianteisopentadecanoylphosphatidylglycerol + H+ + Orthophosphate | cytosol | 3.1.3.27 | - | -
rxn10332: anteisopentadecanoyl-lysylphosphatidylglycerol synthesis | ATP + Dianteisopentadecanoylphosphatidylglycerol + H+ + L-Lysine => AMP + Anteisopentadecanoyllysylphophatidylglycerol + Pyrophosphate | cytosol | - | - | -
rxn10242: Diacylglycerol kinase (EC 2.7.1.107) | 1,2-dianteisopentadecanoyl-sn-glycerol 3-phosphate + H2O => 1,2-Dianteisopentadecanoyl-sn-glycerol + H+ + Orthophosphate | cytosol | 2.7.1.107 | unpK [BSU25310] | -
rxn10257: Diacylglycerol kinase (EC 2.7.1.107) | ATP + 1,2-Dianteisopentadecanoyl-sn-glycerol => ADP + 1,2-dianteisopentadecanoyl-sn-glycerol 3-phosphate | cytosol | 2.7.1.107 | unpK [BSU25310] | -
rxn10287: 1,2-diacylglycerol 3-glucosyltransferase (EC 2.4.1.157) | 1,2-Dianteisopentadecanoyl-sn-glycerol + UDP-glucose <=> Monoglucosyl-1,2 dianteisopentadecanoylglycerol + UDP | cytosol | 2.4.1.157 | ykoN [BSU13350] | -
rxn10278: diglucosyldiacylglycerol synthase (LTA membrane anchor synthesis) | Monoglucosyl-1,2 dianteisopentadecanoylglycerol + UDP-glucose <=> Diglucosyl-1,2 dianteisopentadecanoylglycerol + UDP | cytosol | - | ugtP [BSU21920] | -
rxn10251: anteisopentadecanoyl-UDP-glucosyltransferase (triglucosyl) | Diglucosyl-1,2 dianteisopentadecanoylglycerol + UDP-glucose <=> Triglucosyl-1,2 dianteisopentadecanoylglycerol + UDP | cytosol | - | - | -
rxn10296: CDP-glycerol:poly(glycerophosphate) glycerophosphotransferase (EC 2.7.8.12) | 24 CDP-glycerol + Diglucosyl-1,2 dianteisopentadecanoylglycerol <=> Anteisopentadecanoyllipoteichoic acid (n=24), linked, unsubstituted + 24 CMP | cytosol | 2.7.8.12 | tagF [BSU35720] | -
rxn10305: Poly(glycerol-phosphate) alpha-glucosyltransferase (EC 2.4.1.52) | Anteisopentadecanoyllipoteichoic acid (n=24), linked, unsubstituted + 24 UDP-glucose <=> Anteisopentadecanoyllipoteichoic acid (n=24), linked, glucose substituted + 24 UDP | cytosol | 2.4.1.52 | tagE [BSU35730] | -
rxn10314: Undecaprenyl-phosphate N-acetylglucosaminyl 1-phosphate transferase (EC 2.7.8.-) | Anteisopentadecanoyllipoteichoic acid (n=24), linked, unsubstituted + 24 UDP-N-acetyl-D-glucosamine <=> Anteisopentadecanoyllipoteichoic acid (n=24), linked, N-acetyl-D-glucosamine + 24 UDP | cytosol | 2.7.8.- | tagO [BSU35530] | -
rxn10323: Cell envelope-associated transcriptional attenuator LytR-CpsA-Psr, subfamily F2 (as in PMID19099556) | 24 D-Alanine + Anteisopentadecanoyllipoteichoic acid (n=24), linked, unsubstituted + 24 ATP + H+ => 24 AMP + Anteisopentadecanoyllipoteichoic acid (n=24), linked, D-alanine substituted + 24 Pyrophosphate | cytosol | - | tagV [BSU35520] | -
rxn10210: Phosphate:acyl-ACP acyltransferase PlsX;Acyl-phosphate:glycerol-3-phosphate O-acyltransferase PlsY(BSU18070) | Iso-C16:0 CoA Isohexadecanoyl-CoA + sn-Glycerol 3-phosphate => CoA + 1-isohexadecanoyl-sn-glycerol 3-phosphate | cytosol | 2.3.1.15 | plsX [BSU15890] and plsY [BSU18070] | -
rxn10219: 1-acyl-sn-glycerol-3-phosphate acyltransferase (EC 2.3.1.51) | 1-isohexadecanoyl-sn-glycerol 3-phosphate + Iso-C16:0 CoA Isohexadecanoyl-CoA => CoA + 1,2-diisohexadecanoyl-sn-glycerol 3-phosphate | cytosol | 2.3.1.51 | plsC [BSU09540] | -
rxn10225: Phosphatidate cytidylyltransferase (EC 2.7.7.41) | 1,2-diisohexadecanoyl-sn-glycerol 3-phosphate + CTP <=> CDP-1,2-diisohexadecanoylglycerol + Pyrophosphate | cytosol | 2.7.7.41 | cdsA [BSU16540] | -
rxn10231: CDP-diacylglycerol--serine O-phosphatidyltransferase (EC 2.7.8.8) | CDP-1,2-diisohexadecanoylglycerol + L-Serine => CMP + Diisohexadecanoylphosphatidylserine + H+ | cytosol | 2.7.8.8 | pssA [BSU02270] | -
rxn10237: Phosphatidylserine decarboxylase (EC 4.1.1.65) | Diisohexadecanoylphosphatidylserine + 2 H+ <=> CO2 + Diisohexadecanoylphosphatidylethanolamine | cytosol | 4.1.1.65 | psd [BSU02290] | -
rxn10264: CDP-diacylglycerol--glycerol-3-phosphate 3-phosphatidyltransferase (EC 2.7.8.5) | CDP-1,2-diisohexadecanoylglycerol + sn-Glycerol 3-phosphate <=> CMP + Diisohexadecanoylphosphatidylglycerophosphate | cytosol | 2.7.8.5 | pgsA [BSU16920] | -
rxn10270: isohexadecanoyl-Phosphatidylglycerophosphate phosphohydrolase | Diisohexadecanoylphosphatidylglycerophosphate + H2O => Diisohexadecanoylphosphatidylglycerol + H+ + Orthophosphate | cytosol | 3.1.3.27 | - | -
rxn10333: isohexadecanoyl-lysylphosphatidylglycerol synthesis | ATP + Diisohexadecanoylphosphatidylglycerol + H+ + L-Lysine => AMP + Isohexadecanoyllysylphophatidylglycerol + Pyrophosphate | cytosol | - | - | -
rxn10243: Diacylglycerol kinase (EC 2.7.1.107) | 1,2-diisohexadecanoyl-sn-glycerol 3-phosphate + H2O => 1,2-Diisohexadecanoyl-sn-glycerol + H+ + Orthophosphate | cytosol | 2.7.1.107 | unpK [BSU25310] | -
rxn10258: Diacylglycerol kinase (EC 2.7.1.107) | ATP + 1,2-Diisohexadecanoyl-sn-glycerol => ADP + 1,2-diisohexadecanoyl-sn-glycerol 3-phosphate | cytosol | 2.7.1.107 | unpK [BSU25310] | -
rxn10288: 1,2-diacylglycerol 3-glucosyltransferase (EC 2.4.1.157) | 1,2-Diisohexadecanoyl-sn-glycerol + UDP-glucose <=> Monoglucosyl-1,2 diisohexadecanoylglycerol + UDP | cytosol | 2.4.1.157 | ykoN [BSU13350] | -
rxn10279: diglucosyldiacylglycerol synthase (LTA membrane anchor synthesis) | Monoglucosyl-1,2 diisohexadecanoylglycerol + UDP-glucose <=> Diglucosyl-1,2 diisohexadecanoylglycerol + UDP | cytosol | - | ugtP [BSU21920] | -
rxn10252: isohexadecanoyl-UDP-glucosyltransferase (triglucosyl) | Diglucosyl-1,2 diisohexadecanoylglycerol + UDP-glucose <=> Triglucosyl-1,2 diisohexadecanoylglycerol + UDP | cytosol | - | - | -
rxn10297: CDP-glycerol:poly(glycerophosphate) glycerophosphotransferase (EC 2.7.8.12) | 24 CDP-glycerol + Diglucosyl-1,2 diisohexadecanoylglycerol <=> 24 CMP + Isohexadecanoyllipoteichoic acid (n=24), linked, unsubstituted | cytosol | 2.7.8.12 | tagF [BSU35720] | -
rxn10306: Poly(glycerol-phosphate) alpha-glucosyltransferase (EC 2.4.1.52) | Isohexadecanoyllipoteichoic acid (n=24), linked, unsubstituted + 24 UDP-glucose <=> Isohexadecanoyllipoteichoic acid (n=24), linked, glucose substituted + 24 UDP | cytosol | 2.4.1.52 | tagE [BSU35730] | -
rxn10315: Undecaprenyl-phosphate N-acetylglucosaminyl 1-phosphate transferase (EC 2.7.8.-) | Isohexadecanoyllipoteichoic acid (n=24), linked, unsubstituted + 24 UDP-N-acetyl-D-glucosamine <=> Isohexadecanoyllipoteichoic acid (n=24), linked, N-acetyl-D-glucosamine + 24 UDP | cytosol | 2.7.8.- | tagO [BSU35530] | -
rxn10324: Cell envelope-associated transcriptional attenuator LytR-CpsA-Psr, subfamily F2 (as in PMID19099556) | 24 D-Alanine + 24 ATP + Isohexadecanoyllipoteichoic acid (n=24), linked, unsubstituted => 24 AMP + Isohexadecanoyllipoteichoic acid (n=24), linked, D-alanine substituted + 24 Pyrophosphate | cytosol | - | tagV [BSU35520] | -
rxn05450: Enoyl-[acyl-carrier-protein] reductase [NADH] (EC 1.3.1.9);Enoyl-[acyl-carrier-protein] reductase [FMN] (EC 1.3.1.9) homolog(BSU26800) | 14-methyl-trans-pentadec-2-enoyl-ACP + H+ + NADH => 14-methyl-pentadecanoyl-ACP + NAD+ | cytosol | 1.3.1.9 | fabI [BSU11720] or yrpB [BSU26800] | -
rxn05449: Enoyl-[acyl-carrier-protein] reductase [NADH] (EC 1.3.1.9);Enoyl-[acyl-carrier-protein] reductase [FMN] (EC 1.3.1.9) homolog(BSU26800) | 12-methyl-trans-tridec-2-enoyl-ACP + H+ + NADH => 12-methyl-tridecanoyl-ACP + NAD+ | cytosol | 1.3.1.9 | fabI [BSU11720] or yrpB [BSU26800] | -
rxn05448: Enoyl-[acyl-carrier-protein] reductase [NADH] (EC 1.3.1.9);Enoyl-[acyl-carrier-protein] reductase [FMN] (EC 1.3.1.9) homolog(BSU26800) | 10-methyl-trans-undec-2-enoyl-ACP + H+ + NADH => 10-methyl-undecanoyl-ACP + NAD+ | cytosol | 1.3.1.9 | fabI [BSU11720] or yrpB [BSU26800] | -
rxn05447: Enoyl-[acyl-carrier-protein] reductase [NADH] (EC 1.3.1.9);Enoyl-[acyl-carrier-protein] reductase [FMN] (EC 1.3.1.9) homolog(BSU26800) | 8-methyl-trans-non-2-enoyl-ACP + H+ + NADH => 8-methyl-nonanoyl-ACP + NAD+ | cytosol | 1.3.1.9 | fabI [BSU11720] or yrpB [BSU26800] | -
rxn05446: Enoyl-[acyl-carrier-protein] reductase [NADH] (EC 1.3.1.9);Enoyl-[acyl-carrier-protein] reductase [FMN] (EC 1.3.1.9) homolog(BSU26800) | 6-methyl-trans-hept-2-enoyl-ACP + H+ + NADH => 6-methyl-heptanoyl-ACP + NAD+ | cytosol | 1.3.1.9 | fabI [BSU11720] or yrpB [BSU26800] | -
rxn05445: Enoyl-[acyl-carrier-protein] reductase [NADH] (EC 1.3.1.9);Enoyl-[acyl-carrier-protein] reductase [FMN] (EC 1.3.1.9) homolog(BSU26800) | 4-methyl-trans-pent-2-enoyl-ACP + H+ + NADH => 4-methyl-pentanoyl-ACP + NAD+ | cytosol | 1.3.1.9 | fabI [BSU11720] or yrpB [BSU26800] | -
rxn10205: Phosphate:acyl-ACP acyltransferase PlsX;Acyl-phosphate:glycerol-3-phosphate O-acyltransferase PlsY(BSU18070) | Iso-C17:0 CoA Isoheptadecanoyl-CoA + sn-Glycerol 3-phosphate => CoA + 1-isoheptadecanoyl-sn-glycerol 3-phosphate | cytosol | 2.3.1.15 | plsX [BSU15890] and plsY [BSU18070] | -
rxn10214: 1-acyl-sn-glycerol-3-phosphate acyltransferase (EC 2.3.1.51) | 1-isoheptadecanoyl-sn-glycerol 3-phosphate + Iso-C17:0 CoA Isoheptadecanoyl-CoA => CoA + 1,2-diisoheptadecanoyl-sn-glycerol 3-phosphate | cytosol | 2.3.1.51 | plsC [BSU09540] | -
rxn10220: Phosphatidate cytidylyltransferase (EC 2.7.7.41) | 1,2-diisoheptadecanoyl-sn-glycerol 3-phosphate + CTP <=> CDP-1,2-diisoheptadecanoylglycerol + Pyrophosphate | cytosol | 2.7.7.41 | cdsA [BSU16540] | -
rxn10226: CDP-diacylglycerol--serine O-phosphatidyltransferase (EC 2.7.8.8) | CDP-1,2-diisoheptadecanoylglycerol + L-Serine => CMP + Diisoheptadecanoylphosphatidylserine + H+ | cytosol | 2.7.8.8 | pssA [BSU02270] | -
rxn10232: Phosphatidylserine decarboxylase (EC 4.1.1.65) | Diisoheptadecanoylphosphatidylserine + 2 H+ <=> CO2 + Diisoheptadecanoylphosphatidylethanolamine | cytosol | 4.1.1.65 | psd [BSU02290] | -
rxn10259: CDP-diacylglycerol--glycerol-3-phosphate 3-phosphatidyltransferase (EC 2.7.8.5) | CDP-1,2-diisoheptadecanoylglycerol + sn-Glycerol 3-phosphate <=> CMP + Diisoheptadecanoylphosphatidylglycerophosphate | cytosol | 2.7.8.5 | pgsA [BSU16920] | -
rxn10265: isoheptadecanoyl-Phosphatidylglycerophosphate phosphohydrolase | Diisoheptadecanoylphosphatidylglycerophosphate + H2O => Diisoheptadecanoylphosphatidylglycerol + H+ + Orthophosphate | cytosol | 3.1.3.27 | - | -
rxn10328: isoheptadecanoyl-lysylphosphatidylglycerol synthesis | ATP + Diisoheptadecanoylphosphatidylglycerol + H+ + L-Lysine => AMP + Isoheptadecanoyllysylphophatidylglycerol + Pyrophosphate | cytosol | - | - | -
rxn10238: Diacylglycerol kinase (EC 2.7.1.107) | 1,2-diisoheptadecanoyl-sn-glycerol 3-phosphate + H2O => 1,2-Diisoheptadecanoyl-sn-glycerol + H+ + Orthophosphate | cytosol | 2.7.1.107 | unpK [BSU25310] | -
rxn10253: Diacylglycerol kinase (EC 2.7.1.107) | 1,2-Diisoheptadecanoyl-sn-glycerol + ATP => ADP + 1,2-diisoheptadecanoyl-sn-glycerol 3-phosphate | cytosol | 2.7.1.107 | unpK [BSU25310] | -
rxn10283: 1,2-diacylglycerol 3-glucosyltransferase (EC 2.4.1.157) | 1,2-Diisoheptadecanoyl-sn-glycerol + UDP-glucose <=> Monoglucosyl-1,2 diisoheptadecanoylglycerol + UDP | cytosol | 2.4.1.157 | ykoN [BSU13350] | -
rxn10274: diglucosyldiacylglycerol synthase (LTA membrane anchor synthesis) | Monoglucosyl-1,2 diisoheptadecanoylglycerol + UDP-glucose <=> Diglucosyl-1,2 diisoheptadecanoylglycerol + UDP | cytosol | - | ugtP [BSU21920] | -
rxn10247: isoheptadecanoyl-UDP-glucosyltransferase (triglucosyl) | Diglucosyl-1,2 diisoheptadecanoylglycerol + UDP-glucose <=> Triglucosyl-1,2 diisoheptadecanoylglycerol + UDP | cytosol | - | - | -
rxn10292: CDP-glycerol:poly(glycerophosphate) glycerophosphotransferase (EC 2.7.8.12) | 24 CDP-glycerol + Diglucosyl-1,2 diisoheptadecanoylglycerol <=> 24 CMP + Isoheptadecanoyllipoteichoic acid (n=24), linked, unsubstituted | cytosol | 2.7.8.12 | tagF [BSU35720] | -
rxn10301: Poly(glycerol-phosphate) alpha-glucosyltransferase (EC 2.4.1.52) | Isoheptadecanoyllipoteichoic acid (n=24), linked, unsubstituted + 24 UDP-glucose <=> Isoheptadecanoyllipoteichoic acid (n=24), linked, glucose substituted + 24 UDP | cytosol | 2.4.1.52 | tagE [BSU35730] | -
rxn10310: Undecaprenyl-phosphate N-acetylglucosaminyl 1-phosphate transferase (EC 2.7.8.-) | Isoheptadecanoyllipoteichoic acid (n=24), linked, unsubstituted + 24 UDP-N-acetyl-D-glucosamine <=> Isoheptadecanoyllipoteichoic acid (n=24), linked, N-acetyl-D-glucosamine + 24 UDP | cytosol | 2.7.8.- | tagO [BSU35530] | -
rxn10319: Cell envelope-associated transcriptional attenuator LytR-CpsA-Psr, subfamily F2 (as in PMID19099556) | 24 D-Alanine + 24 ATP + Isoheptadecanoyllipoteichoic acid (n=24), linked, unsubstituted => 24 AMP + Isoheptadecanoyllipoteichoic acid (n=24), linked, D-alanine substituted + 24 Pyrophosphate | cytosol | - | tagV [BSU35520] | -
rxn05444: Enoyl-[acyl-carrier-protein] reductase [NADH] (EC 1.3.1.9);Enoyl-[acyl-carrier-protein] reductase [FMN] (EC 1.3.1.9) homolog(BSU26800) | 15-methyl-trans-hexa-dec-2-enoyl-ACP + H+ + NADH => 15-methyl-hexa-decanoyl-ACP + NAD+ | cytosol | 1.3.1.9 | fabI [BSU11720] or yrpB [BSU26800] | -
rxn05443: Enoyl-[acyl-carrier-protein] reductase [NADH] (EC 1.3.1.9);Enoyl-[acyl-carrier-protein] reductase [FMN] (EC 1.3.1.9) homolog(BSU26800) | 13-methyl-trans-tetra-dec-2-enoyl-ACP + H+ + NADH => 13-methyl-tetra-decanoyl-ACP + NAD+ | cytosol | 1.3.1.9 | fabI [BSU11720] or yrpB [BSU26800] | -